Squalene and cholesterol synthesis in Staphylococcus aureus M0340
Subsystem of AGORA2 Staphylococcus aureus M0340, a genome-scale metabolic model of Staphylococcus aureus M0340, version 2.01. It holds 5 reactions and 5 genes.

1. Hydroxymethylglutaryl CoA synthase, EC 2.3.3.10
   CoA + H+ + Hydroxymethylglutaryl-CoA <=> Acetoacetyl-CoA + Acetyl-CoA + H2O  (cytosol)
   Genes: SYQ_RS06030

2. Mevalonate Kinase (ATP) Cytosol
   ATP + (R)-mevalonate => (R)-5-phosphonatomevalonate(3-) + ADP + H+  (cytosol)
   Genes: SYQ_RS09955

3. Phosphomevalonate Kinase, Cytosol
   (R)-5-phosphonatomevalonate(3-) + ATP => (R)-5-Diphosphomevalonate + ADP  (cytosol)
   Genes: SYQ_RS09965

4. Diphosphomevalonate Decarboxylase, Cytosol
   (R)-5-Diphosphomevalonate + ATP => ADP + CO2 + Isopentenyl diphosphate + phosphate  (cytosol)
   Genes: SYQ_RS09960

5. Isopentenyl-Diphosphate D-Isomerase, EC 5.3.3.2
   Isopentenyl diphosphate <=> Dimethylallyl diphosphate  (cytosol)
   Genes: SYQ_RS04895